model_lplantarum_diamond (BioSystemsUM/merlinv4_paper): Sulfur metabolism
Organism: Lactiplantibacillus plantarum WCFS1
6 reactions and 9 genes.

1. O-Succinyl-L-homoserine + Hydrogen sulfide <=> L-Homocysteine + Succinate (R01288__in), EC 2.5.1.48
   Hydrogen sulfide + O-Succinyl-L-homoserine <-> Succinate + L-Homocysteine  (inside)
   Genes: lp_0255 or lp_2634

2. L-Serine + Acetyl-CoA <=> O-Acetyl-L-serine + CoA (R00586__in), EC 2.3.1.30
   L-Serine + Acetyl-CoA <-> O-Acetyl-L-serine + CoA  (inside)
   Genes: lp_0254

3. O-Acetyl-L-serine + Hydrogen sulfide <=> L-Cysteine + Acetate (R00897__in), EC 2.5.1.65, 2.5.1.47
   Hydrogen sulfide + O-Acetyl-L-serine <-> Acetate + L-Cysteine  (inside)
   Genes: lp_2536 or lp_0256

4. ATP + Sulfate <=> Diphosphate + Adenylyl sulfate (R00529__in), EC 2.7.7.4
   ATP + Sulfate <-> Diphosphate + Adenylyl sulfate  (inside)
   Genes: lp_1378

5. 3'-Phosphoadenylyl sulfate + H2O <=> Adenylyl sulfate + Orthophosphate (R00508__in), EC 3.1.3.7
   H2O + 3'-Phosphoadenylyl sulfate <-> Orthophosphate + Adenylyl sulfate  (inside)
   Genes: lp_1380 or lp_2279

6. ATP + Adenylyl sulfate <=> ADP + 3'-Phosphoadenylyl sulfate (R00509__in), EC 2.7.1.25
   ATP + Adenylyl sulfate <-> ADP + 3'-Phosphoadenylyl sulfate  (inside)
   Genes: lp_1379